folate polyglutamylation in an organism or community that the file does not name
Subsystem of Cecum.out.p_ctg.gfa.seq.fa.len.linear.fa.bin.510 (ParkinsonLab/ChickenGIT_modeling), a genome-scale metabolic model of an organism or community that the file does not name. It holds 7 reactions and 3 genes.

1. 7,8-dihydropteroate:L-glutamate ligase (ADP-forming) (rxn01603_c0), EC 6.3.2.12
   ATP + L-Glutamate + Dihydropteroate → Phosphate + H+ + ADP + Dihydrofolate  (cytosol)
   Genes: sequence_2_69816_70802

2. Tetrahydrofolate:L-glutamate gamma-ligase (ADP-forming) (rxn00689_c0), EC 6.3.2.17
   ATP + L-Glutamate + Tetrahydrofolate → Phosphate + H+ + ADP + THF-L-glutamate  (cytosol)
   Genes: sequence_2_69825_70994

3. Formate:tetrahydrofolate ligase (ADP-forming) (rxn00690_c0), EC 6.3.4.3
   ATP + Formate + Tetrahydrofolate → Phosphate + ADP + 10-Formyltetrahydrofolate  (cytosol)
   Genes: sequence_1_597350_595695

4. 10-Formyltetrahydrofolate:L-glutamate ligase (ADP-forming) (rxn01210_c0), EC 6.3.2.12
   ATP + L-Glutamate + 10-Formyltetrahydrofolate → Phosphate + H+ + ADP + 10-Formyl-THF-L-glutamate  (cytosol)
   Genes: sequence_2_69816_70802

5. 10-Formyltetrahydrofolyl L-glutamate:L-glutamate gamma-ligase (ADP-forming) (rxn06882_c0), EC 6.3.2.17
   ATP + L-Glutamate + 10-Formyl-THF-L-glutamate → Phosphate + H+ + ADP + 10-Formyl-THF-polyglutamate  (cytosol)
   Genes: sequence_2_69825_70994

6. 5,10-Methylenetetrahydrofolate:glycine hydroxymethyltransferase (rxn00692_c0), EC 2.1.2.1
   H2O + Glycine + 5-10-Methylenetetrahydrofolate ⇌ Tetrahydrofolate + L-Serine  (cytosol)

7. 5,10-methylenetetrahydromethanopterin:glycine hydroxymethyltransferase (rxn15964_c0), EC 2.1.2.1
   L-Serine + H4MPT → H2O + Glycine + 5,10-Methylenetetrahydromethanopterin  (cytosol) Closed in the default model.

Genes: sequence_2_69825_70994, sequence_1_597350_595695, sequence_2_69816_70802